# Metabolic pathways - Alistipes dispar (part 2 of 5)
KEGG pathway ada01100
Organism: Alistipes dispar (Prokaryotes > Bacteria > Bacteroidota > Alistipes)
The steps and any description are KEGG's general ones. This genome's genes are matched to them by orthology.

## Pentose phosphate pathway, non-oxidative phase, fructose-6P => ribose-5P (module M00007, complete in this genome)
2. D-Erythrose 4-phosphate + D-Fructose 6-phosphate <=> Sedoheptulose 7-phosphate + D-Glyceraldehyde 3-phosphate. Sedoheptulose 7-phosphate + D-Glyceraldehyde 3-phosphate <=> D-Erythrose 4-phosphate + D-Fructose 6-phosphate (R08575, EC 2.2.1.2). Catalysed by transaldolase: tal (A5CPEGH6_16900).
3. Sedoheptulose 7-phosphate + D-Glyceraldehyde 3-phosphate <=> D-Ribose 5-phosphate + D-Xylulose 5-phosphate (R01641, EC 2.2.1.1). Catalysed by transketolase: A5CPEGH6_06900.
4. D-Xylulose 5-phosphate <=> D-Ribulose 5-phosphate. D-Ribulose 5-phosphate <=> D-Xylulose 5-phosphate (R01529, EC 5.1.3.1). Catalysed by ribulose-phosphate 3-epimerase: A5CPEGH6_19140.
5. D-Ribulose 5-phosphate <=> D-Ribose 5-phosphate. Reaction R01056. No gene is listed for this step.

## Glycine cleavage system (module M00621, complete in this genome)
1. Glycine + Lipoylprotein <=> [Protein]-S8-aminomethyldihydrolipoyllysine + CO2 (R03425, EC 1.4.4.2). Catalysed by glycine cleavage system P protein (glycine dehydrogenase): gcvP (A5CPEGH6_08950).
2. [Protein]-S8-aminomethyldihydrolipoyllysine + Tetrahydrofolate <=> Dihydrolipoylprotein + 5,10-Methylenetetrahydrofolate + Ammonia (R04125, EC 2.1.2.10). Catalysed by glycine cleavage system T protein (aminomethyltransferase): gcvT (A5CPEGH6_08350).
3. Dihydrolipoylprotein <=> Lipoylprotein. Dihydrolipoylprotein + NAD+ <=> Lipoylprotein + NADH + H+ (R03815, EC 1.8.1.4). Catalysed by dihydrolipoyl dehydrogenase: lpdA2 (A5CPEGH6_24030).
4. From the substrate of step 2: Glycine + Tetrahydrofolate <=> Ammonia + 5,10-Methylenetetrahydrofolate. Glycine + Tetrahydrofolate + NAD+ <=> 5,10-Methylenetetrahydrofolate + Ammonia + CO2 + NADH + H+ (R01221, EC 1.4.1.27). Catalysed by glycine cleavage system P protein (glycine dehydrogenase): gcvP; dihydrolipoyl dehydrogenase: lpdA2; glycine cleavage system T protein (aminomethyltransferase): gcvT; glycine cleavage system H protein: gcvH (A5CPEGH6_16100).

## Pyruvate oxidation, pyruvate => acetyl-CoA (module M00307, complete in this genome)
1. Pyruvate + Thiamin diphosphate => 2-(alpha-Hydroxyethyl)thiamine diphosphate. Reaction R00014. No gene is listed for this step.
2. 2-(alpha-Hydroxyethyl)thiamine diphosphate + Enzyme N6-(lipoyl)lysine => [Dihydrolipoyllysine-residue acetyltransferase] S-acetyldihydrolipoyllysine + Thiamin diphosphate. Reaction R03270. No gene is listed for this step.
3. [Dihydrolipoyllysine-residue acetyltransferase] S-acetyldihydrolipoyllysine => Acetyl-CoA + Enzyme N6-(dihydrolipoyl)lysine. Reaction R02569. No gene is listed for this step.
* Alternative to steps 1-3: Pyruvate <=> Acetyl-CoA. Pyruvate + CoA + NAD+ <=> Acetyl-CoA + CO2 + NADH + H+ (R00209, EC 1.2.1.104). Catalysed by dihydrolipoyl dehydrogenase: lpdA2. Alternatively: 2 Reduced ferredoxin + Acetyl-CoA + CO2 + 2 H+ <=> 2 Oxidized ferredoxin + Pyruvate + CoA (R01196, EC 1.2.7.1, 1.2.7.11). Catalysed by 2-oxoglutarate/2-oxoacid ferredoxin oxidoreductase subunit alpha: A5CPEGH6_04610, A5CPEGH6_23880; 2-oxoglutarate/2-oxoacid ferredoxin oxidoreductase subunit beta: A5CPEGH6_04620, A5CPEGH6_23870; pyruvate-ferredoxin/flavodoxin oxidoreductase: A5CPEGH6_05630. Alternatively: Pyruvate + CoA + Oxidized flavodoxin <=> Acetyl-CoA + CO2 + Reduced flavodoxin (R10866, EC 1.2.8.1). Catalysed by pyruvate-ferredoxin/flavodoxin oxidoreductase: A5CPEGH6_05630.
4. Enzyme N6-(dihydrolipoyl)lysine <=> Enzyme N6-(lipoyl)lysine. Enzyme N6-(dihydrolipoyl)lysine + NAD+ <=> Enzyme N6-(lipoyl)lysine + NADH + H+ (R07618, EC 1.8.1.4). Catalysed by dihydrolipoyl dehydrogenase: lpdA2.

## dTDP-L-Rha biosynthesis, Glc-1P => dTDP-L-Rha (module M00793, complete in this genome)
1. D-Glucose 1-phosphate <=> dTDP-glucose. dTTP + D-Glucose 1-phosphate <=> Diphosphate + dTDP-glucose (R02328, EC 2.7.7.24). Catalysed by glucose-1-phosphate thymidylyltransferase: A5CPEGH6_05060, A5CPEGH6_13460, A5CPEGH6_15940.
2. dTDP-glucose <=> dTDP-4-oxo-6-deoxy-D-glucose. dTDP-glucose <=> dTDP-4-oxo-6-deoxy-D-glucose + H2O (R06513, EC 4.2.1.46). Catalysed by dTDP-glucose 4,6-dehydratase: A5CPEGH6_11260, A5CPEGH6_15910.
3. dTDP-4-oxo-6-deoxy-D-glucose <=> dTDP-4-dehydro-beta-L-rhamnose (R06514, EC 5.1.3.13). Catalysed by dTDP-4-dehydrorhamnose 3,5-epimerase: A5CPEGH6_05050, A5CPEGH6_13470, A5CPEGH6_15930.
4. dTDP-4-dehydro-beta-L-rhamnose <=> dTDP-L-rhamnose. dTDP-L-rhamnose + NADP+ <=> dTDP-4-dehydro-beta-L-rhamnose + NADPH + H+ (R02777, EC 1.1.1.133). Catalysed by dTDP-4-dehydrorhamnose reductase: A5CPEGH6_11250, A5CPEGH6_15920.

## Lipoic acid biosynthesis, plants and bacteria, octanoyl-ACP => dihydrolipoyl-E2/H (module M00881, complete in this genome)
1. Octanoyl-[acp] <=> [Lipoyl-carrier protein E2]-N6-octanoyl-L-lysine. Octanoyl-[acp] + Lipoyl-carrier protein E2 <=> [Lipoyl-carrier protein E2]-N6-octanoyl-L-lysine + Acyl-carrier protein (R12427, EC 2.3.1.181). Catalysed by lipoyl(octanoyl) transferase: A5CPEGH6_12280.
2. [Lipoyl-carrier protein E2]-N6-octanoyl-L-lysine <=> Enzyme N6-(dihydrolipoyl)lysine. [Lipoyl-carrier protein E2]-N6-octanoyl-L-lysine + [Fe-S] cluster scaffold protein carrying a [4Fe-4S]2+ cluster + 2 S-Adenosyl-L-methionine + 2 Reduced [2Fe-2S] ferredoxin + 8 H+ <=> Enzyme N6-(dihydrolipoyl)lysine + [Fe-S] cluster scaffold protein + 2 Hydrogen sulfide + 4 Fe2+ + 2 L-Methionine + 2 5'-Deoxyadenosine + 2 Oxidized [2Fe-2S] ferredoxin (R12423, EC 2.8.1.8). Catalysed by lipoyl synthase: lipA (A5CPEGH6_12290).
3. From the substrate of step 1: Octanoyl-[acp] <=> [Glycine cleavage system H]-N6-octanoyl-L-lysine. Octanoyl-[acp] + Glycine cleavage system H <=> [Glycine cleavage system H]-N6-octanoyl-L-lysine + Acyl-carrier protein (R12428, EC 2.3.1.181). Catalysed by lipoyl(octanoyl) transferase: A5CPEGH6_12280.
4. [Glycine cleavage system H]-N6-octanoyl-L-lysine <=> Dihydrolipoylprotein. [Glycine cleavage system H]-N6-octanoyl-L-lysine + [Fe-S] cluster scaffold protein carrying a [4Fe-4S]2+ cluster + 2 S-Adenosyl-L-methionine + 2 Reduced [2Fe-2S] ferredoxin + 8 H+ <=> Dihydrolipoylprotein + [Fe-S] cluster scaffold protein + 2 Hydrogen sulfide + 4 Fe2+ + 2 L-Methionine + 2 5'-Deoxyadenosine + 2 Oxidized [2Fe-2S] ferredoxin (R12424, EC 2.8.1.8). Catalysed by lipoyl synthase: lipA.

## Serine biosynthesis, glycerate-3P => serine (module M00020, complete in this genome)
1. 3-Phospho-D-glycerate <=> 3-Phosphonooxypyruvate. 3-Phospho-D-glycerate + NAD+ <=> 3-Phosphonooxypyruvate + NADH + H+ (R01513, EC 1.1.1.95). Catalysed by D-3-phosphoglycerate dehydrogenase / 2-oxoglutarate reductase: A5CPEGH6_23910.
2. 3-Phosphonooxypyruvate <=> O-Phospho-L-serine. O-Phospho-L-serine + 2-Oxoglutarate <=> 3-Phosphonooxypyruvate + L-Glutamate (R04173, EC 2.6.1.52). Catalysed by phosphoserine aminotransferase: serC (A5CPEGH6_23920).
3. O-Phospho-L-serine <=> L-Serine. O-Phospho-L-serine + H2O <=> L-Serine + Orthophosphate (R00582, EC 3.1.3.3). Catalysed by phosphoserine phosphatase: A5CPEGH6_00300.

## Phosphatidylethanolamine (PE) biosynthesis, PA => PS => PE (module M00093, complete in this genome)
1. Phosphatidate <=> CDP-diacylglycerol. CTP + Phosphatidate <=> Diphosphate + CDP-diacylglycerol (R01799, EC 2.7.7.41). Catalysed by phosphatidate cytidylyltransferase: A5CPEGH6_18530.
2. CDP-diacylglycerol <=> Phosphatidylserine. CDP-diacylglycerol + L-Serine <=> CMP + Phosphatidylserine (R01800, EC 2.7.8.8). Catalysed by CDP-diacylglycerol---serine O-phosphatidyltransferase: A5CPEGH6_17970.
3. Phosphatidylserine <=> Phosphatidylethanolamine. Phosphatidylserine <=> Phosphatidylethanolamine + CO2 (R02055, EC 4.1.1.65). Catalysed by phosphatidylserine decarboxylase: psd (A5CPEGH6_18540).

## GDP-Man biosynthesis, Fru-6P => GDP-Man (module M01000, complete in this genome)
1. D-Fructose 6-phosphate <=> D-Mannose 6-phosphate. D-Mannose 6-phosphate <=> D-Fructose 6-phosphate (R00772, EC 5.3.1.8). Catalysed by mannose-6-phosphate isomerase: A5CPEGH6_19320.
2. D-Mannose 6-phosphate <=> D-Mannose 1-phosphate (R01818, EC 5.4.2.8). Catalysed by phosphomannomutase: A5CPEGH6_21920.
3. D-Mannose 1-phosphate <=> GDP-mannose. GTP + D-Mannose 1-phosphate <=> Diphosphate + GDP-mannose (R00885, EC 2.7.7.13). Catalysed by mannose-1-phosphate guanylyltransferase: A5CPEGH6_17960.

## CAM (Crassulacean acid metabolism), light (module M00169, complete in this genome)
1. (S)-Malate <=> Pyruvate + CO2. (S)-Malate + NADP+ <=> Pyruvate + CO2 + NADPH + H+ (R00216, EC 1.1.1.40). Catalysed by malate dehydrogenase (oxaloacetate-decarboxylating)(NADP+): A5CPEGH6_18920.
2. Pyruvate <=> Phosphoenolpyruvate. ATP + Pyruvate + Orthophosphate <=> AMP + Phosphoenolpyruvate + Diphosphate (R00206, EC 2.7.9.1). Catalysed by pyruvate, orthophosphate dikinase: A5CPEGH6_05810.

## GDP-L-Fuc biosynthesis, GDP-Man => GDP-L-Fuc (module M01016, complete in this genome)
1. GDP-mannose <=> GDP-4-dehydro-6-deoxy-D-mannose. GDP-mannose <=> GDP-4-dehydro-6-deoxy-D-mannose + H2O (R00888, EC 4.2.1.47). Catalysed by GDPmannose 4,6-dehydratase: gmd (A5CPEGH6_13590).
2. GDP-4-dehydro-6-deoxy-D-mannose <=> GDP-L-fucose. GDP-L-fucose + NADP+ <=> GDP-4-dehydro-6-deoxy-D-mannose + NADPH + H+ (R05692, EC 1.1.1.271). Catalysed by GDP-L-fucose synthase: fcl (A5CPEGH6_13600).

## UDP-GlcA/GalA biosynthesis, UDP-Glc => UDP-GlcA => UDP-GalA (module M00999, complete in this genome)
1. UDP-glucose <=> UDP-glucuronate. UDP-glucose + H2O + 2 NAD+ <=> UDP-glucuronate + 2 NADH + 2 H+ (R00286, EC 1.1.1.22). Catalysed by UDPglucose 6-dehydrogenase: A5CPEGH6_05010, A5CPEGH6_06200.
2. UDP-glucuronate <=> UDP-D-galacturonate (R01385, EC 5.1.3.6). Catalysed by UDP-glucuronate 4-epimerase: A5CPEGH6_05000.

## UDP-Galf biosynthesis, UDP-Glc => UDP-Galf (module M01004, complete in this genome)
1. UDP-glucose <=> UDP-alpha-D-galactose (R00291, EC 5.1.3.2). Catalysed by UDP-glucose 4-epimerase: A5CPEGH6_11300.
2. UDP-alpha-D-galactose <=> UDP-alpha-D-galactofuranose (R00505, EC 5.4.99.9). Catalysed by UDP-galactopyranose mutase: glf (A5CPEGH6_04910), A5CPEGH6_13530.

## KDO2-lipid A biosynthesis, Raetz pathway, LpxL-LpxM type (module M00060, partly present)
1. UDP-N-acetyl-alpha-D-glucosamine <=> UDP-3-O-(3-hydroxytetradecanoyl)-N-acetylglucosamine. (3R)-3-Hydroxytetradecanoyl-[acyl-carrier protein] + UDP-N-acetyl-alpha-D-glucosamine <=> Acyl-carrier protein + UDP-3-O-(3-hydroxytetradecanoyl)-N-acetylglucosamine (R04567, EC 2.3.1.129). Catalysed by UDP-N-acetylglucosamine acyltransferase: lpxA (A5CPEGH6_04710).
2. UDP-3-O-(3-hydroxytetradecanoyl)-N-acetylglucosamine <=> UDP-3-O-(3-hydroxytetradecanoyl)-D-glucosamine. UDP-3-O-(3-hydroxytetradecanoyl)-N-acetylglucosamine + H2O <=> UDP-3-O-(3-hydroxytetradecanoyl)-D-glucosamine + Acetate (R04587, EC 3.5.1.108). Catalysed by UDP-3-O-[3-hydroxymyristoyl] N-acetylglucosamine deacetylase / 3-hydroxyacyl-[acyl-carrier-protein] dehydratase: A5CPEGH6_04700.
3. UDP-3-O-(3-hydroxytetradecanoyl)-D-glucosamine <=> UDP-2,3-bis(3-hydroxytetradecanoyl)glucosamine. UDP-3-O-(3-hydroxytetradecanoyl)-D-glucosamine + (3R)-3-Hydroxytetradecanoyl-[acyl-carrier protein] <=> UDP-2,3-bis(3-hydroxytetradecanoyl)glucosamine + Acyl-carrier protein (R04550, EC 2.3.1.191). Catalysed by UDP-3-O-[3-hydroxymyristoyl] glucosamine N-acyltransferase: lpxD (A5CPEGH6_07330).
4. UDP-2,3-bis(3-hydroxytetradecanoyl)glucosamine <=> Lipid X. UDP-2,3-bis(3-hydroxytetradecanoyl)glucosamine + H2O <=> UMP + Lipid X (R04549, EC 3.6.1.54). Catalysed by UDP-2,3-diacylglucosamine hydrolase: A5CPEGH6_16710.
5. UDP-2,3-bis(3-hydroxytetradecanoyl)glucosamine + Lipid X <=> Lipid A disaccharide. UDP-2,3-bis(3-hydroxytetradecanoyl)glucosamine + Lipid X <=> UDP + Lipid A disaccharide (R04606, EC 2.4.1.182). Catalysed by lipid-A-disaccharide synthase: lpxB (A5CPEGH6_13750).
6. Lipid A disaccharide <=> 2,3,2'3'-Tetrakis(3-hydroxytetradecanoyl)-D-glucosaminyl-1,6-beta-D-glucosamine 1,4'-bisphosphate. ATP + Lipid A disaccharide <=> ADP + 2,3,2'3'-Tetrakis(3-hydroxytetradecanoyl)-D-glucosaminyl-1,6-beta-D-glucosamine 1,4'-bisphosphate (R04657, EC 2.7.1.130). Catalysed by tetraacyldisaccharide 4'-kinase: lpxK (A5CPEGH6_18680).
7. 2,3,2'3'-Tetrakis(3-hydroxytetradecanoyl)-D-glucosaminyl-1,6-beta-D-glucosamine 1,4'-bisphosphate <=> 3-Deoxy-D-manno-octulosonyl-lipid IV(A). 2,3,2'3'-Tetrakis(3-hydroxytetradecanoyl)-D-glucosaminyl-1,6-beta-D-glucosamine 1,4'-bisphosphate + CMP-3-deoxy-D-manno-octulosonate <=> 3-Deoxy-D-manno-octulosonyl-lipid IV(A) + CMP (R04658, EC 2.4.99.12). Catalysed by 3-deoxy-D-manno-octulosonic-acid transferase: A5CPEGH6_05930.
8. 3-Deoxy-D-manno-octulosonyl-lipid IV(A) <=> KDO2-lipid IVA. 3-Deoxy-D-manno-octulosonyl-lipid IV(A) + CMP-3-deoxy-D-manno-octulosonate <=> KDO2-lipid IVA + CMP (R05074, EC 2.4.99.13). Catalysed by 3-deoxy-D-manno-octulosonic-acid transferase: A5CPEGH6_05930.
9. KDO2-lipid IVA <=> Lauroyl-KDO2-lipid IV(A). Dodecanoyl-[acyl-carrier protein] + KDO2-lipid IVA <=> Lauroyl-KDO2-lipid IV(A) + Acyl-carrier protein (R05146, EC 2.3.1.241). Catalysed by Kdo2-lipid IVA lauroyltransferase/acyltransferase: A5CPEGH6_02860.
10. Lauroyl-KDO2-lipid IV(A) <=> KDO2-lipid A. Reaction R05075. No gene is listed for this step.

## Lysine biosynthesis, succinyl-DAP pathway, aspartate => lysine (module M00016, partly present)
1. L-Aspartate <=> 4-Phospho-L-aspartate. Reaction R00480 (lysC), as in step 1 of module M00527.
2. 4-Phospho-L-aspartate <=> L-Aspartate 4-semialdehyde. Reaction R02291 (asd), as in step 2 of module M00527.
3. L-Aspartate 4-semialdehyde <=> (2S,4S)-4-Hydroxy-2,3,4,5-tetrahydrodipicolinate. Reaction R10147 (dapA), as in step 3 of module M00527.
4. (2S,4S)-4-Hydroxy-2,3,4,5-tetrahydrodipicolinate <=> 2,3,4,5-Tetrahydrodipicolinate. Reaction R04198 (A5CPEGH6_24060), as in step 4 of module M00527. Alternatively: Reaction R04199 (A5CPEGH6_24060), as in step 4 of module M00527.
5. 2,3,4,5-Tetrahydrodipicolinate <=> N-Succinyl-2-L-amino-6-oxoheptanedioate. Succinyl-CoA + 2,3,4,5-Tetrahydrodipicolinate + H2O <=> CoA + N-Succinyl-2-L-amino-6-oxoheptanedioate (R04365, EC 2.3.1.117). Catalysed by 2,3,4,5-tetrahydropyridine-2,6-dicarboxylate N-succinyltransferase: dapD (A5CPEGH6_16120).
6. N-Succinyl-2-L-amino-6-oxoheptanedioate <=> N-Succinyl-LL-2,6-diaminoheptanedioate. N-Succinyl-LL-2,6-diaminoheptanedioate + 2-Oxoglutarate <=> N-Succinyl-2-L-amino-6-oxoheptanedioate + L-Glutamate (R04475, EC 2.6.1.17). Catalysed by acetylornithine/N-succinyldiaminopimelate aminotransferase: argD_2 (A5CPEGH6_14360).
7. N-Succinyl-LL-2,6-diaminoheptanedioate <=> LL-2,6-Diaminoheptanedioate. Reaction R02734. No gene is listed for this step.
8. LL-2,6-Diaminoheptanedioate <=> meso-2,6-Diaminoheptanedioate. Reaction R02735 (dapF), as in step 6 of module M00527.
9. meso-2,6-Diaminoheptanedioate <=> L-Lysine. Reaction R00451 (lysA), as in step 7 of module M00527.

## De novo pyrimidine biosynthesis, glutamine (+ PRPP) => UMP (module M00051, partly present)
1. L-Glutamine <=> Carbamoyl phosphate. 2 ATP + L-Glutamine + HCO3- + H2O <=> 2 ADP + Orthophosphate + L-Glutamate + Carbamoyl phosphate (R00575, EC 6.3.5.5). Catalysed by carbamoyl-phosphate synthase large subunit: carB (A5CPEGH6_17510); carbamoyl-phosphate synthase small subunit: carA (A5CPEGH6_17500).
2. Carbamoyl phosphate <=> N-Carbamoyl-L-aspartate. Carbamoyl phosphate + L-Aspartate <=> Orthophosphate + N-Carbamoyl-L-aspartate (R01397, EC 2.1.3.2). Catalysed by aspartate carbamoyltransferase catalytic subunit: pyrB (A5CPEGH6_17570).
3. N-Carbamoyl-L-aspartate <=> (S)-Dihydroorotate. (S)-Dihydroorotate + H2O <=> N-Carbamoyl-L-aspartate (R01993, EC 3.5.2.3). Catalysed by dihydroorotase: pyrC (A5CPEGH6_17490).
4. (S)-Dihydroorotate <=> Orotate. (S)-Dihydroorotate + Fumarate <=> Orotate + Succinate (R01867, EC 1.3.98.1). Catalysed by dihydroorotate dehydrogenase (fumarate): A5CPEGH6_08340. Alternatively: (S)-Dihydroorotate + Quinone <=> Orotate + Hydroquinone (R01868, EC 1.3.5.2). Catalysed by dihydroorotate dehydrogenase: pyrD (A5CPEGH6_08180). Alternatively: (S)-Dihydroorotate + NAD+ <=> Orotate + H+ + NADH (R01869, EC 1.3.1.14). Catalysed by dihydroorotate dehydrogenase electron transfer subunit: pyrK (A5CPEGH6_17520); dihydroorotate dehydrogenase (NAD+) catalytic subunit: pyrDB (A5CPEGH6_17530).
5. Orotate + 5-Phospho-alpha-D-ribose 1-diphosphate <=> Orotidine 5'-phosphate. Orotidine 5'-phosphate + Diphosphate <=> Orotate + 5-Phospho-alpha-D-ribose 1-diphosphate (R01870, EC 2.4.2.10). Catalysed by orotate phosphoribosyltransferase: pyrE (A5CPEGH6_17560).
6. Orotidine 5'-phosphate <=> UMP. Orotidine 5'-phosphate <=> UMP + CO2 (R00965, EC 4.1.1.23). Catalysed by orotidine-5'-phosphate decarboxylase: pyrF (A5CPEGH6_17540).

## C5 isoprenoid biosynthesis, non-mevalonate pathway (module M00096, partly present)
1. D-Glyceraldehyde 3-phosphate + Pyruvate <=> 1-Deoxy-D-xylulose 5-phosphate. Pyruvate + D-Glyceraldehyde 3-phosphate <=> 1-Deoxy-D-xylulose 5-phosphate + CO2 (R05636, EC 2.2.1.7). Catalysed by 1-deoxy-D-xylulose-5-phosphate synthase: A5CPEGH6_10850, dxs (A5CPEGH6_13380).
2. 1-Deoxy-D-xylulose 5-phosphate <=> 2-C-Methyl-D-erythritol 4-phosphate. 2-C-Methyl-D-erythritol 4-phosphate + NADP+ <=> 1-Deoxy-D-xylulose 5-phosphate + NADPH + H+ (R05688, EC 1.1.1.267). Catalysed by 1-deoxy-D-xylulose-5-phosphate reductoisomerase: dxr (A5CPEGH6_19790).
3. 2-C-Methyl-D-erythritol 4-phosphate <=> 4-(Cytidine 5'-diphospho)-2-C-methyl-D-erythritol. 2-C-Methyl-D-erythritol 4-phosphate + CTP <=> 4-(Cytidine 5'-diphospho)-2-C-methyl-D-erythritol + Diphosphate (R05633, EC 2.7.7.60). Catalysed by 2-C-methyl-D-erythritol 4-phosphate cytidylyltransferase: ispD (A5CPEGH6_18660).
4. 4-(Cytidine 5'-diphospho)-2-C-methyl-D-erythritol <=> 2-Phospho-4-(cytidine 5'-diphospho)-2-C-methyl-D-erythritol. 4-(Cytidine 5'-diphospho)-2-C-methyl-D-erythritol + ATP <=> 2-Phospho-4-(cytidine 5'-diphospho)-2-C-methyl-D-erythritol + ADP (R05634, EC 2.7.1.148). Catalysed by 4-diphosphocytidyl-2-C-methyl-D-erythritol kinase: ispE (A5CPEGH6_18840).
5. 2-Phospho-4-(cytidine 5'-diphospho)-2-C-methyl-D-erythritol <=> 2-C-Methyl-D-erythritol 2,4-cyclodiphosphate. 2-Phospho-4-(cytidine 5'-diphospho)-2-C-methyl-D-erythritol <=> 2-C-Methyl-D-erythritol 2,4-cyclodiphosphate + CMP (R05637, EC 4.6.1.12). Catalysed by 2-C-methyl-D-erythritol 2,4-cyclodiphosphate synthase: ispF (A5CPEGH6_00380).
6. 2-C-Methyl-D-erythritol 2,4-cyclodiphosphate <=> 1-Hydroxy-2-methyl-2-butenyl 4-diphosphate. 2-C-Methyl-D-erythritol 2,4-cyclodiphosphate + 2 Reduced ferredoxin <=> 1-Hydroxy-2-methyl-2-butenyl 4-diphosphate + H2O + 2 Oxidized ferredoxin (R08689, EC 1.17.7.1). Catalysed by (E)-4-hydroxy-3-methylbut-2-enyl-diphosphate synthase: A5CPEGH6_13050. Alternatively: 1-Hydroxy-2-methyl-2-butenyl 4-diphosphate + H2O + Oxidized flavodoxin <=> 2-C-Methyl-D-erythritol 2,4-cyclodiphosphate + Reduced flavodoxin (R10859, EC 1.17.7.3). Catalysed by (E)-4-hydroxy-3-methylbut-2-enyl-diphosphate synthase: A5CPEGH6_13050.
7. 1-Hydroxy-2-methyl-2-butenyl 4-diphosphate <=> Isopentenyl diphosphate. 1-Hydroxy-2-methyl-2-butenyl 4-diphosphate + 2 Reduced ferredoxin + 2 H+ <=> Isopentenyl diphosphate + 2 Oxidized ferredoxin + H2O (R05884, EC 1.17.7.4). Catalysed by 4-hydroxy-3-methylbut-2-en-1-yl diphosphate reductase: ispH (A5CPEGH6_10480).
8. Isopentenyl diphosphate <=> Dimethylallyl diphosphate. Reaction R01123. No gene is listed for this step.

## Reductive citrate cycle (Arnon-Buchanan cycle) (module M00173, partly present)
1. Acetyl-CoA <=> Pyruvate. Reaction R01196 (A5CPEGH6_04610, A5CPEGH6_23880, A5CPEGH6_04620, A5CPEGH6_23870, A5CPEGH6_05630), as in the alternative to steps 1-3 of module M00307. Alternatively: Reaction R10866 (A5CPEGH6_05630), as in the alternative to steps 1-3 of module M00307.
2. Pyruvate <=> Phosphoenolpyruvate. Reaction R00206 (A5CPEGH6_05810), as in step 2 of module M00169.
3. Phosphoenolpyruvate <=> Oxaloacetate. Reaction R00345. No gene is listed for this step.
* Alternative to steps 2-3: Pyruvate <=> Oxaloacetate. ATP + Pyruvate + HCO3- <=> ADP + Orthophosphate + Oxaloacetate (R00344, EC 6.4.1.1). Catalysed by pyruvate carboxylase subunit B: oadA (A5CPEGH6_20670).
4. Oxaloacetate <=> (S)-Malate. (S)-Malate + NAD+ <=> Oxaloacetate + NADH + H+ (R00342, EC 1.1.1.37). Catalysed by malate dehydrogenase: A5CPEGH6_09460, mdh (A5CPEGH6_16090).
5. (S)-Malate <=> Fumarate. (S)-Malate <=> Fumarate + H2O (R01082, EC 4.2.1.2). Catalysed by fumarate hydratase, class I: A5CPEGH6_09500.
6. Fumarate <=> Succinate. Quinone + Succinate <=> Hydroquinone + Fumarate (R02164, EC 1.3.5.1). Catalysed by succinate dehydrogenase flavoprotein subunit: A5CPEGH6_16960; succinate dehydrogenase iron-sulfur subunit: A5CPEGH6_16950; succinate dehydrogenase cytochrome b subunit: A5CPEGH6_16970.
7. Succinate <=> Succinyl-CoA. Reaction R00405. No gene is listed for this step.
8. Succinyl-CoA <=> 2-Oxoglutarate. 2 Reduced ferredoxin + Succinyl-CoA + CO2 + 2 H+ <=> 2 Oxidized ferredoxin + 2-Oxoglutarate + CoA (R01197, EC 1.2.7.11, 1.2.7.3). Catalysed by 2-oxoglutarate/2-oxoacid ferredoxin oxidoreductase subunit alpha: A5CPEGH6_04610, A5CPEGH6_23880; 2-oxoglutarate/2-oxoacid ferredoxin oxidoreductase subunit beta: A5CPEGH6_04620, A5CPEGH6_23870; 2-oxoglutarate ferredoxin oxidoreductase subunit delta: A5CPEGH6_23890; 2-oxoglutarate ferredoxin oxidoreductase subunit gamma: A5CPEGH6_23860.
9. 2-Oxoglutarate <=> Isocitrate. Reaction R00267. No gene is listed for this step.
10. Isocitrate <=> cis-Aconitate. Reaction R01900. No gene is listed for this step.
11. cis-Aconitate <=> Citrate. Reaction R01325. No gene is listed for this step.
12. Citrate <=> (3S)-Citryl-CoA. Reaction R01322. No gene is listed for this step.
13. (3S)-Citryl-CoA <=> Oxaloacetate + Acetyl-CoA. Reaction R00354. No gene is listed for this step.

## Methionine biosynthesis, aspartate => homoserine => methionine (module M00017, partly present)
1. L-Aspartate <=> 4-Phospho-L-aspartate. Reaction R00480 (lysC), as in step 1 of module M00527.
2. 4-Phospho-L-aspartate <=> L-Aspartate 4-semialdehyde. Reaction R02291 (asd), as in step 2 of module M00527.
3. L-Aspartate 4-semialdehyde <=> L-Homoserine. L-Homoserine + NAD+ <=> L-Aspartate 4-semialdehyde + NADH + H+ (R01773, EC 1.1.1.3). Catalysed by homoserine dehydrogenase: A5CPEGH6_23680. Alternatively: L-Homoserine + NADP+ <=> L-Aspartate 4-semialdehyde + NADPH + H+ (R01775, EC 1.1.1.3). Catalysed by homoserine dehydrogenase: A5CPEGH6_23680.
4. L-Homoserine <=> O-Succinyl-L-homoserine. Succinyl-CoA + L-Homoserine <=> CoA + O-Succinyl-L-homoserine (R01777, EC 2.3.1.46). Catalysed by homoserine O-acetyltransferase/O-succinyltransferase: metX (A5CPEGH6_23670).
5. O-Succinyl-L-homoserine <=> L-Cystathionine. Reaction R03260. No gene is listed for this step.
6. From the product of step 3: L-Homoserine <=> O-Phospho-L-homoserine. Reaction R01771. No gene is listed for this step.
7. O-Phospho-L-homoserine <=> L-Cystathionine. Reaction R13363. No gene is listed for this step.
8. L-Cystathionine <=> L-Homocysteine. L-Cystathionine + H2O <=> L-Homocysteine + Ammonia + Pyruvate (R01286, EC 4.4.1.13). Catalysed by cysteine-S-conjugate beta-lyase: A5CPEGH6_10700.
9. L-Homocysteine <=> L-Methionine. 5-Methyltetrahydrofolate + L-Homocysteine <=> Tetrahydrofolate + L-Methionine (R00946, EC 2.1.1.13). Catalysed by 5-methyltetrahydrofolate--homocysteine methyltransferase: metH (A5CPEGH6_06960).

## Riboflavin biosynthesis, plants and bacteria, GTP => riboflavin/FMN/FAD (module M00125, partly present)
1. GTP <=> 2,5-Diamino-6-(5-phospho-D-ribosylamino)pyrimidin-4(3H)-one. GTP + 4 H2O <=> Formate + 2,5-Diamino-6-(5-phospho-D-ribosylamino)pyrimidin-4(3H)-one + 2 Orthophosphate (R00425, EC 3.5.4.25). Catalysed by 3,4-dihydroxy 2-butanone 4-phosphate synthase / GTP cyclohydrolase II: ribBA (A5CPEGH6_23810).
2. 2,5-Diamino-6-(5-phospho-D-ribosylamino)pyrimidin-4(3H)-one <=> 5-Amino-6-(5'-phosphoribosylamino)uracil. Reaction R03459. No gene is listed for this step.
3. 5-Amino-6-(5'-phosphoribosylamino)uracil <=> 5-Amino-6-(5'-phospho-D-ribitylamino)uracil. Reaction R03458. No gene is listed for this step.
4. 5-Amino-6-(5'-phospho-D-ribitylamino)uracil <=> 5-Amino-6-(1-D-ribitylamino)uracil. Reaction R07280. No gene is listed for this step.
5. New starting compound: D-Ribulose 5-phosphate <=> L-3,4-Dihydroxybutan-2-one 4-phosphate. D-Ribulose 5-phosphate <=> L-3,4-Dihydroxybutan-2-one 4-phosphate + Formate (R07281, EC 4.1.99.12). Catalysed by 3,4-dihydroxy 2-butanone 4-phosphate synthase / GTP cyclohydrolase II: ribBA.
6. 5-Amino-6-(1-D-ribitylamino)uracil + L-3,4-Dihydroxybutan-2-one 4-phosphate <=> 6,7-Dimethyl-8-(D-ribityl)lumazine. 5-Amino-6-(1-D-ribitylamino)uracil + L-3,4-Dihydroxybutan-2-one 4-phosphate <=> 6,7-Dimethyl-8-(D-ribityl)lumazine + 2 H2O + Orthophosphate (R04457, EC 2.5.1.78). Catalysed by 6,7-dimethyl-8-ribityllumazine synthase: ribH (A5CPEGH6_09380).
7. 6,7-Dimethyl-8-(D-ribityl)lumazine <=> Riboflavin. 2 6,7-Dimethyl-8-(D-ribityl)lumazine <=> Riboflavin + 5-Amino-6-(1-D-ribitylamino)uracil (R00066, EC 2.5.1.9). Catalysed by riboflavin synthase: A5CPEGH6_18980.
8. Riboflavin <=> FMN. ATP + Riboflavin <=> ADP + FMN (R00549, EC 2.7.1.26). Catalysed by riboflavin kinase / FMN adenylyltransferase: A5CPEGH6_18560, A5CPEGH6_21980.
9. FMN <=> FAD. ATP + FMN <=> Diphosphate + FAD (R00161, EC 2.7.7.2). Catalysed by riboflavin kinase / FMN adenylyltransferase: A5CPEGH6_18560, A5CPEGH6_21980.

## Pimeloyl-ACP biosynthesis, BioC-BioH pathway, malonyl-ACP => pimeloyl-ACP (module M00572, partly present)
1. Malonyl-[acyl-carrier protein] <=> Malonyl-[acp] methyl ester. Reaction R09543. No gene is listed for this step.
2. Malonyl-[acp] methyl ester <=> 3-Ketoglutaryl-[acp] methyl ester. Malonyl-[acp] methyl ester + Malonyl-[acyl-carrier protein] <=> 3-Ketoglutaryl-[acp] methyl ester + CO2 + Acyl-carrier protein (R10115, EC 2.3.1.179). Catalysed by 3-oxoacyl-[acyl-carrier-protein] synthase II: fabF.
3. 3-Ketoglutaryl-[acp] methyl ester <=> 3-Hydroxyglutaryl-[acp] methyl ester. 3-Ketoglutaryl-[acp] methyl ester + NADPH + H+ <=> 3-Hydroxyglutaryl-[acp] methyl ester + NADP+ (R10116, EC 1.1.1.100). Catalysed by 3-oxoacyl-[acyl-carrier protein] reductase: A5CPEGH6_21840.
4. 3-Hydroxyglutaryl-[acp] methyl ester <=> Enoylglutaryl-[acp] methyl ester. Reaction R10117. No gene is listed for this step.
5. Enoylglutaryl-[acp] methyl ester <=> Glutaryl-[acp] methyl ester. Enoylglutaryl-[acp] methyl ester + NADPH + H+ <=> Glutaryl-[acp] methyl ester + NADP+ (R10118, EC 1.3.1.10). Catalysed by enoyl-[acyl-carrier protein] reductase I: A5CPEGH6_16620.
6. Glutaryl-[acp] methyl ester <=> 3-Ketopimeloyl-[acp] methyl ester. Glutaryl-[acp] methyl ester + Malonyl-[acyl-carrier protein] <=> 3-Ketopimeloyl-[acp] methyl ester + CO2 + Acyl-carrier protein (R10119, EC 2.3.1.179). Catalysed by 3-oxoacyl-[acyl-carrier-protein] synthase II: fabF.
7. 3-Ketopimeloyl-[acp] methyl ester <=> 3-Hydroxypimeloyl-[acp] methyl ester. 3-Ketopimeloyl-[acp] methyl ester + NADPH + H+ <=> 3-Hydroxypimeloyl-[acp] methyl ester + NADP+ (R10120, EC 1.1.1.100). Catalysed by 3-oxoacyl-[acyl-carrier protein] reductase: A5CPEGH6_21840.
8. 3-Hydroxypimeloyl-[acp] methyl ester <=> Enoylpimeloyl-[acp] methyl ester. Reaction R10121. No gene is listed for this step.
9. Enoylpimeloyl-[acp] methyl ester <=> Pimeloyl-[acyl-carrier protein] methyl ester. Enoylpimeloyl-[acp] methyl ester + NADPH + H+ <=> Pimeloyl-[acyl-carrier protein] methyl ester + NADP+ (R10122, EC 1.3.1.10). Catalysed by enoyl-[acyl-carrier protein] reductase I: A5CPEGH6_16620.
10. Pimeloyl-[acyl-carrier protein] methyl ester <=> Pimeloyl-[acyl-carrier protein]. Reaction R09725. No gene is listed for this step.

## Arginine biosynthesis, glutamate => acetylcitrulline => arginine (module M00845, partly present)
1. L-Glutamate <=> N-Acetyl-L-glutamate. Reaction R00259. No gene is listed for this step.
2. N-Acetyl-L-glutamate <=> N-Acetyl-L-glutamate 5-phosphate. ATP + N-Acetyl-L-glutamate <=> ADP + N-Acetyl-L-glutamate 5-phosphate (R02649, EC 2.7.2.8). Catalysed by acetylglutamate kinase: argB (A5CPEGH6_14340).
3. N-Acetyl-L-glutamate 5-phosphate <=> N-Acetyl-L-glutamate 5-semialdehyde. N-Acetyl-L-glutamate 5-semialdehyde + Orthophosphate + NADP+ <=> N-Acetyl-L-glutamate 5-phosphate + NADPH + H+ (R03443, EC 1.2.1.38). Catalysed by N-acetyl-gamma-glutamyl-phosphate reductase: argC (A5CPEGH6_14370).
4. N-Acetyl-L-glutamate 5-semialdehyde <=> N-Acetylornithine. N-Acetylornithine + 2-Oxoglutarate <=> N-Acetyl-L-glutamate 5-semialdehyde + L-Glutamate (R02283, EC 2.6.1.11). Catalysed by acetylornithine/N-succinyldiaminopimelate aminotransferase: argD_2.
5. N-Acetylornithine + Carbamoyl phosphate <=> N-Acetyl-L-citrulline. Reaction R07245. No gene is listed for this step.
6. N-Acetyl-L-citrulline <=> L-Citrulline. N-Acetyl-L-citrulline + H2O <=> Acetate + L-Citrulline (R09107, EC 3.5.1.16). Catalysed by acetylornithine deacetylase: A5CPEGH6_14330.
7. L-Citrulline + L-Aspartate <=> N-(L-Arginino)succinate. ATP + L-Citrulline + L-Aspartate <=> AMP + Diphosphate + N-(L-Arginino)succinate (R01954, EC 6.3.4.5). Catalysed by argininosuccinate synthase: A5CPEGH6_14380.
8. N-(L-Arginino)succinate <=> L-Arginine + Fumarate. N-(L-Arginino)succinate <=> Fumarate + L-Arginine (R01086, EC 4.3.2.1). Catalysed by argininosuccinate lyase: argH (A5CPEGH6_14320).
